Lactobacillus salivarius cp400 (Tjmoutinho/Lactobacillus): Purine metabolism
Organism: Ligilactobacillus salivarius cp400
44 reactions and 34 genes.
The model file names no subsystems; reactions are grouped by the subsystem or pathway that their identifiers have in BiGG, VMH, KEGG or MetaCyc, so a group may be only a fragment of its pathway.

1. ATP phosphohydrolase (protein-secreting), EC 3.6.1.15, 3.6.1.3, 3.6.1.5
   H2O + ATP -> ADP + Phosphate + H+  (cytosol)
   Genes: 1273133_._3_._peg_._1113 or 1273133_._3_._peg_._758

2. guanosine-3',5'-bis(diphosphate) 3'-diphosphohydrolase, EC 3.1.7.2
   H2O + Guanosine 3',5'-bis(diphosphate) -> PPi + GDP  (cytosol)
   Genes: 1273133_._3_._peg_._541

3. ATP:AMP phosphotransferase, EC 2.7.4.3
   ATP + AMP + H+ <-> 2 ADP  (cytosol)
   Genes: 1273133_._3_._peg_._773

4. 2'-Deoxyguanosine 5'-triphosphate:oxydized-thioredoxin 2'-oxidoreductase, EC 1.17.4.2
   GTP + trdrd -> H2O + dGTP + trdox  (cytosol)
   Genes: 1273133_._3_._peg_._1201

5. ATP:dGDP phosphotransferase, EC 2.7.4.6
   ATP + dGDP <-> ADP + dGTP  (cytosol)
   Genes: 1273133_._3_._peg_._1162

6. ATP:deoxyguanosine 5'-phosphotransferase, EC 2.7.1.113
   ATP + Deoxyguanosine <-> ADP + H+ + dGMP  (cytosol)
   Genes: ((1273133_._3_._peg_._1966 or 1273133_._3_._peg_._456) and (1273133_._3_._peg_._1966 or 1273133_._3_._peg_._456)) or (1273133_._3_._peg_._1966 or 1273133_._3_._peg_._456)

7. ATP:(d)GMP phosphotransferase, EC 2.7.4.12, 2.7.4.8
   ATP + H+ + dGMP <-> ADP + dGDP  (cytosol)
   Genes: 1273133_._3_._peg_._595 or 1273133_._3_._peg_._595

8. Adenosine ribohydrolase, EC 3.2.2.1, 3.2.2.7, 3.2.2.8
   H2O + Adenosine <-> D-Ribose + Adenine  (cytosol)
   Genes: 1273133_._3_._peg_._537

9. Xanthosine ribohydrolase, EC 3.2.2.1, 3.2.2.8
   H2O + Xanthosine <-> D-Ribose + XAN  (cytosol)
   Genes: 1273133_._3_._peg_._537

10. Inosine ribohydrolase, EC 3.2.2.1, 3.2.2.2, 3.2.2.8
   H2O + Inosine <-> D-Ribose + HYXN  (cytosol)
   Genes: 1273133_._3_._peg_._537

11. Guanosine ribohydrolase, EC 3.2.2.1, 3.2.2.8
   H2O + Guanosine <-> D-Ribose + Guanine  (cytosol)
   Genes: 1273133_._3_._peg_._537

12. GMP:diphosphate 5-phospho-alpha-D-ribosyltransferase, EC 2.4.2.22, 2.4.2.7, 2.4.2.8
   PRPP + Guanine -> PPi + H+ + GMP  (cytosol)
   Genes: 1273133_._3_._peg_._735

13. inosine-5'-phosphate:NADP+ oxidoreductase (aminating), EC 1.6.6.8, 1.7.1.7
   NADPH + 2 H+ + GMP -> NADP + NH3 + IMP  (cytosol)
   Genes: 1273133_._3_._peg_._314

14. IMP:L-aspartate ligase (GDP-forming), EC 6.3.4.4
   GTP + L-Aspartate + IMP -> Phosphate + GDP + 2 H+ + Adenylosuccinate  (cytosol)
   Genes: 1273133_._3_._peg_._1990

15. N6-(1,2-dicarboxyethyl)AMP AMP-lyase (fumarate-forming), EC 4.3.2.2
   Adenylosuccinate <-> AMP + Fumarate  (cytosol)
   Genes: 1273133_._3_._peg_._1963 or 1273133_._3_._peg_._1963

16. 1-(5'-Phosphoribosyl)-5-amino-4-(N-succinocarboxamide)-imidazole AMP-lyase, EC 4.3.2.2
   SAICAR <-> H+ + Fumarate + AICAR  (cytosol)
   Genes: 1273133_._3_._peg_._1963 or 1273133_._3_._peg_._1963

17. 10-Formyltetrahydrofolate:5'-phosphoribosyl-5-amino-4-imidazolecarboxamide formyltransferase, EC 2.1.2.3
   10-Formyltetrahydrofolate + AICAR <-> Tetrahydrofolate + FAICAR  (cytosol)
   Genes: 1273133_._3_._peg_._1066 and 1273133_._3_._peg_._1066

18. 10-Formyltetrahydrofolate:5'-phosphoribosylglycinamide formyltransferase, EC 2.1.2.2
   10-Formyltetrahydrofolate + GAR <-> H+ + Tetrahydrofolate + N-Formyl-GAR  (cytosol)
   Genes: 1273133_._3_._peg_._1067 or 1273133_._3_._peg_._1067

19. 5'-Phosphoribosylformylglycinamide:L-glutamine amido-ligase (ADP-forming), EC 6.3.5.3
   H2O + ATP + L-Glutamine + N-Formyl-GAR -> ADP + Phosphate + L-Glutamate + H+ + 5'-Phosphoribosylformylglycinamidine  (cytosol)
   Genes: 1273133_._3_._peg_._1070 and 1273133_._3_._peg_._1071 and 1273133_._3_._peg_._1072

20. 2-(Formamido)-N1-(5-phosphoribosyl)acetamidine cyclo-ligase (ADP-forming), EC 6.3.3.1
   ATP + 5'-Phosphoribosylformylglycinamidine <-> ADP + Phosphate + H+ + AIR  (cytosol)
   Genes: 1273133_._3_._peg_._1068 or 1273133_._3_._peg_._1068

21. IMP 1,2-hydrolase (decyclizing), EC 2.1.2.3, 3.5.4.10
   H2O + IMP <-> FAICAR  (cytosol)
   Genes: 1273133_._3_._peg_._1066 and 1273133_._3_._peg_._1066

22. IMP:NAD+ oxidoreductase, EC 1.1.1.205
   H2O + NAD + IMP <-> NADH + H+ + XMP  (cytosol)
   Genes: 1273133_._3_._peg_._1604

23. Xanthosine-5'-phosphate:ammonia ligase (AMP-forming), EC 6.3.4.1, 6.3.5.2
   ATP + NH3 + XMP -> PPi + AMP + 3 H+ + GMP  (cytosol)

24. ATP:GMP phosphotransferase, EC 2.7.4.8
   ATP + H+ + GMP <-> ADP + GDP  (cytosol)
   Genes: 1273133_._3_._peg_._595 or 1273133_._3_._peg_._595

25. IMP:diphosphate phospho-D-ribosyltransferase, EC 2.4.2.8
   PRPP + HYXN -> PPi + H+ + IMP  (cytosol)
   Genes: 1273133_._3_._peg_._735

26. XMP:pyrophosphate phosphoribosyltransferase, EC 2.4.2.22, 2.4.2.8
   PRPP + XAN -> PPi + H+ + XMP  (cytosol)
   Genes: 1273133_._3_._peg_._735 or 1273133_._3_._peg_._1025

27. Adenine aminohydrolase, EC 3.5.4.2
   H2O + H+ + Adenine -> NH3 + HYXN  (cytosol)
   Genes: 1273133_._3_._peg_._636

28. AMP:diphosphate phospho-D-ribosyltransferase, EC 2.4.2.7, 2.4.2.8
   PRPP + Adenine -> PPi + AMP + H+  (cytosol)
   Genes: 1273133_._3_._peg_._719

29. 5-phosphoribosylamine:diphosphate phospho-alpha-D-ribosyltransferase (glutamate-amidating), EC 2.4.2.14
   H2O + L-Glutamine + PRPP -> PPi + L-Glutamate + H+ + 5-Phosphoribosylamine  (cytosol)
   Genes: 1273133_._3_._peg_._1069

30. 5-Phospho-D-ribosylamine:glycine ligase (ADP-forming), EC 6.3.4.13
   ATP + Glycine + 5-Phosphoribosylamine -> ADP + Phosphate + H+ + GAR  (cytosol)
   Genes: 1273133_._3_._peg_._1065

31. ATP:GDP phosphotransferase, EC 2.7.4.6
   ATP + GDP <-> ADP + GTP  (cytosol)
   Genes: 1273133_._3_._peg_._1162

32. 1-(5-Phosphoribosyl)-5-amino-4-carboxyimidazole:L-aspartate ligase (ADP-forming), EC 6.3.2.6
   ATP + L-Aspartate + 5'-Phosphoribosyl-4-carboxy-5-aminoimidazole -> ADP + Phosphate + H+ + SAICAR  (cytosol)
   Genes: 1273133_._3_._peg_._1073 or 1273133_._3_._peg_._1068

33. ATP:IDP phosphotransferase, EC 2.7.4.6
   ATP + IDP <-> ADP + ITP  (cytosol)
   Genes: 1273133_._3_._peg_._1162

34. ADPribose ribophosphohydrolase, EC 3.6.1.-, 3.6.1.13, 3.6.1.21
   H2O + ADPribose -> AMP + 2 H+ + ribose-5-phosphate  (cytosol)
   Genes: 1273133_._3_._peg_._581

35. ATP:deoxyadenosine 5'-phosphotransferase, EC 2.7.1.76
   ATP + Deoxyadenosine <-> ADP + H+ + dAMP  (cytosol)
   Genes: (1273133_._3_._peg_._1966 or 1273133_._3_._peg_._456) and (1273133_._3_._peg_._1966 or 1273133_._3_._peg_._456)

36. ATP:dAMP phosphotransferase, EC 2.7.4.11, 2.7.4.3
   ATP + H+ + dAMP <-> ADP + dADP  (cytosol)
   Genes: 1273133_._3_._peg_._773

37. ATP:dADP phosphotransferase, EC 2.7.4.6
   ATP + dADP <-> ADP + dATP  (cytosol)
   Genes: 1273133_._3_._peg_._1162

38. 2'-Deoxyadenosine 5'-diphosphate:oxidized-thioredoxin 2'-oxidoreductase, EC 1.17.4.1
   ADP + trdrd -> H2O + dADP + trdox  (cytosol)
   Genes: 1273133_._3_._peg_._1873 and 1273133_._3_._peg_._1874 and 1273133_._3_._peg_._1875

39. ATP:GTP 3'-diphosphotransferase, EC 2.7.6.5
   ATP + GTP <-> AMP + 2 H+ + Guanosine 5'-triphosphate,3'-diphosphate  (cytosol)
   Genes: 1273133_._3_._peg_._541 or 1273133_._3_._peg_._1021

40. ATP:adenosine 5'-phosphotransferase, EC 2.7.1.20, 2.7.1.74
   ATP + Adenosine <-> ADP + AMP + H+  (cytosol)
   Genes: 1273133_._3_._peg_._1474

41. 2'-Deoxyguanosine 5'-diphosphate:oxidized-thioredoxin 2'-oxidoreductase, EC 1.17.4.1
   GDP + trdrd -> H2O + dGDP + trdox  (cytosol)
   Genes: 1273133_._3_._peg_._1873 and 1273133_._3_._peg_._1874 and 1273133_._3_._peg_._1875

42. 5-Hydroxyisourate amidohydrolase, EC 3.5.2.17
   H2O + 5-Hydroxyisourate -> H+ + 5-Hydroxy-2-oxo-4-ureido-2,5-dihydro-1H-imidazole-5-carboxylate  (cytosol)
   Genes: 1273133_._3_._peg_._1798

43. rxn04457
   5-Hydroxy-2-oxo-4-ureido-2,5-dihydro-1H-imidazole-5-carboxylate -> CO2 + (R)-Allantoin  (cytosol)

44. 2'-Deoxyadenosine 5'-triphosphate:oxydized-thioredoxin 2'-oxidoreductase, EC 1.17.4.2
   ATP + trdrd -> H2O + dATP + trdox  (cytosol)
   Genes: 1273133_._3_._peg_._1201